EMBL GEMs Brachyspira pilosicoli P43 6 78: Inorganic Ion Transport and Metabolism
Organism: Brachyspira pilosicoli P43 6 78
13 reactions and 6 genes.
The model file names no subsystems; reactions are grouped by the subsystem or pathway that their identifiers have in BiGG, VMH, KEGG or MetaCyc, so a group may be only a fragment of its pathway.

- Calcium [cytosol] + Sodium [periplasm] <=> Sodium [cytosol] + Calcium [periplasm]. Calcium / sodium antiporter (1:1), encoded by WP_014932927.1.
- Cadmium [periplasm] => Cadmium [cytosol]. Cadmium (+2) transport in via permease (no H+), encoded by WP_013244716.1.
- H+ [cytosol] + 2 Chloride [periplasm] => 2 Chloride [cytosol] + H+ [periplasm]. Chloride transport out via proton antiport (2:1) (periplasm), encoded by WP_013244793.1.
- Co2+ [periplasm] => Co2+ [cytosol]. Cobalt transport in via permease (no H+), encoded by WP_013244716.1.
- Cu2+ [periplasm] => Cu2+ [cytosol]. Copper transport in via permease (no H+), encoded by WP_013244716.1.
- Fe2+ [periplasm] => Fe2+ [cytosol]. Iron (+2) transport in via permease (no H+), encoded by WP_013244716.1.
- ATP [cytosol] + H2O [cytosol] + Magnesium [periplasm] => ADP [cytosol] + H+ [cytosol] + Magnesium [cytosol] + Phosphate [cytosol]. Magnesium (Mg+2) ABC transporter (ubtake, periplasm) (EC 3.6.3.2), encoded by WP_014935367.1.
- Mn2+ [periplasm] => Mn2+ [cytosol]. Manganese transport in via permease (no H+), encoded by WP_013244716.1.
- Sodium [cytosol] + H+ [periplasm] => H+ [cytosol] + Sodium [periplasm]. Sodium transport out via proton antiport (cytoplasm to periplasm), encoded by WP_015273898.1.
- Ammonium [periplasm] <=> Ammonium [cytosol]. Ammonia reversible transport (periplasm), spontaneous (no gene).
- H+ [periplasm] + Sulfate [periplasm] => H+ [cytosol] + Sulfate [cytosol]. Sulfate transport in via proton symport (periplasm to cytoplasm), no gene assigned.
- ATP [cytosol] + H2O [cytosol] + Zinc [cytosol] => ADP [cytosol] + H+ [cytosol] + Phosphate [cytosol] + Zinc [periplasm]. Zinc (Zn+2) ABC transporter, efflux (periplasm) (EC 3.6.3.5), encoded by WP_015274158.1.
- Zinc [periplasm] => Zinc [cytosol]. Zinc transport in via permease (no H+), encoded by WP_013244716.1.

Genes: WP_014932927.1, WP_013244716.1, WP_013244793.1, WP_014935367.1, WP_015273898.1, WP_015274158.1